Luo2022 - iLJ1162-genome-scale metabolic network Shewanella oneidensis MR-1 (matthew169169/aivc): Reactions with no subsystem (part 6 of 9)
Organism: Shewanella oneidensis MR-1
2286 reactions and 1150 genes.

870. methionyl aminopeptidase (rxn12638_c0_EXP_3)
   H2O + gly-pro-L => Glycine + L-Proline  (cytosol)
   Genes: G_SO_1117

871. methionyl aminopeptidase (rxn12638_c0_EXP_4)
   H2O + gly-pro-L => Glycine + L-Proline  (cytosol)
   Genes: G_SO_1368

872. methionyl aminopeptidase (rxn12638_c0_EXP_5)
   H2O + gly-pro-L => Glycine + L-Proline  (cytosol)
   Genes: G_SO_1059

873. methionyl aminopeptidase (rxn12638_c0_EXP_6)
   H2O + gly-pro-L => Glycine + L-Proline  (cytosol)
   Genes: G_SO_2600

874. methionyl aminopeptidase (rxn12638_c0_EXP_7)
   H2O + gly-pro-L => Glycine + L-Proline  (cytosol)
   Genes: G_SO_1115

875. methionyl aminopeptidase (rxn12638_c0_EXP_8)
   H2O + gly-pro-L => Glycine + L-Proline  (cytosol)
   Genes: G_SO_2115

876. methionyl aminopeptidase (rxn12638_c0_EXP_9)
   H2O + gly-pro-L => Glycine + L-Proline  (cytosol)
   Genes: G_SO_0876

877. aminopeptidase (rxn12639_c0_EXP_1), EC 3.4.13.18
   H2O + Ala-Gln => L-Alanine + L-Glutamine  (cytosol)
   Genes: G_SO_1627

878. aminopeptidase (rxn12639_c0_EXP_10), EC 3.4.13.18
   H2O + Ala-Gln => L-Alanine + L-Glutamine  (cytosol)
   Genes: G_SO_2115

879. aminopeptidase (rxn12639_c0_EXP_2), EC 3.4.13.18
   H2O + Ala-Gln => L-Alanine + L-Glutamine  (cytosol)
   Genes: G_SO_0959

880. aminopeptidase (rxn12639_c0_EXP_3), EC 3.4.13.18
   H2O + Ala-Gln => L-Alanine + L-Glutamine  (cytosol)
   Genes: G_SO_1117

881. aminopeptidase (rxn12639_c0_EXP_4), EC 3.4.13.18
   H2O + Ala-Gln => L-Alanine + L-Glutamine  (cytosol)
   Genes: G_SO_1368

882. aminopeptidase (rxn12639_c0_EXP_5), EC 3.4.13.18
   H2O + Ala-Gln => L-Alanine + L-Glutamine  (cytosol)
   Genes: G_SO_2600

883. aminopeptidase (rxn12639_c0_EXP_6), EC 3.4.13.18
   H2O + Ala-Gln => L-Alanine + L-Glutamine  (cytosol)
   Genes: G_SO_1059

884. aminopeptidase (rxn12639_c0_EXP_7), EC 3.4.13.18
   H2O + Ala-Gln => L-Alanine + L-Glutamine  (cytosol)
   Genes: G_SO_1115

885. aminopeptidase (rxn12639_c0_EXP_8), EC 3.4.13.18
   H2O + Ala-Gln => L-Alanine + L-Glutamine  (cytosol)
   Genes: G_SO_2115

886. aminopeptidase (rxn12639_c0_EXP_9), EC 3.4.13.18
   H2O + Ala-Gln => L-Alanine + L-Glutamine  (cytosol)
   Genes: G_SO_0876

887. methionyl aminopeptidase (rxn12640_c0_EXP_1)
   H2O + ala-L-glu-L => L-Glutamate + L-Alanine  (cytosol)
   Genes: G_SO_1627

888. methionyl aminopeptidase (rxn12640_c0_EXP_10)
   H2O + ala-L-glu-L => L-Glutamate + L-Alanine  (cytosol)
   Genes: G_SO_2115

889. methionyl aminopeptidase (rxn12640_c0_EXP_2)
   H2O + ala-L-glu-L => L-Glutamate + L-Alanine  (cytosol)
   Genes: G_SO_1368

890. methionyl aminopeptidase (rxn12640_c0_EXP_3)
   H2O + ala-L-glu-L => L-Glutamate + L-Alanine  (cytosol)
   Genes: G_SO_1117

891. methionyl aminopeptidase (rxn12640_c0_EXP_4)
   H2O + ala-L-glu-L => L-Glutamate + L-Alanine  (cytosol)
   Genes: G_SO_0959

892. methionyl aminopeptidase (rxn12640_c0_EXP_5)
   H2O + ala-L-glu-L => L-Glutamate + L-Alanine  (cytosol)
   Genes: G_SO_1059

893. methionyl aminopeptidase (rxn12640_c0_EXP_6)
   H2O + ala-L-glu-L => L-Glutamate + L-Alanine  (cytosol)
   Genes: G_SO_2600

894. methionyl aminopeptidase (rxn12640_c0_EXP_7)
   H2O + ala-L-glu-L => L-Glutamate + L-Alanine  (cytosol)
   Genes: G_SO_1115

895. methionyl aminopeptidase (rxn12640_c0_EXP_8)
   H2O + ala-L-glu-L => L-Glutamate + L-Alanine  (cytosol)
   Genes: G_SO_2115

896. methionyl aminopeptidase (rxn12640_c0_EXP_9)
   H2O + ala-L-glu-L => L-Glutamate + L-Alanine  (cytosol)
   Genes: G_SO_0876

897. aminopeptidase (rxn12641_c0_EXP_1), EC 3.4.13.18
   H2O + L-alanylglycine => Glycine + L-Alanine  (cytosol)
   Genes: G_SO_1627

898. aminopeptidase (rxn12641_c0_EXP_10), EC 3.4.13.18
   H2O + L-alanylglycine => Glycine + L-Alanine  (cytosol)
   Genes: G_SO_2115

899. aminopeptidase (rxn12641_c0_EXP_2), EC 3.4.13.18
   H2O + L-alanylglycine => Glycine + L-Alanine  (cytosol)
   Genes: G_SO_1117

900. aminopeptidase (rxn12641_c0_EXP_3), EC 3.4.13.18
   H2O + L-alanylglycine => Glycine + L-Alanine  (cytosol)
   Genes: G_SO_0959

901. aminopeptidase (rxn12641_c0_EXP_4), EC 3.4.13.18
   H2O + L-alanylglycine => Glycine + L-Alanine  (cytosol)
   Genes: G_SO_1368

902. aminopeptidase (rxn12641_c0_EXP_5), EC 3.4.13.18
   H2O + L-alanylglycine => Glycine + L-Alanine  (cytosol)
   Genes: G_SO_2600

903. aminopeptidase (rxn12641_c0_EXP_6), EC 3.4.13.18
   H2O + L-alanylglycine => Glycine + L-Alanine  (cytosol)
   Genes: G_SO_1059

904. aminopeptidase (rxn12641_c0_EXP_7), EC 3.4.13.18
   H2O + L-alanylglycine => Glycine + L-Alanine  (cytosol)
   Genes: G_SO_1115

905. aminopeptidase (rxn12641_c0_EXP_8), EC 3.4.13.18
   H2O + L-alanylglycine => Glycine + L-Alanine  (cytosol)
   Genes: G_SO_2115

906. aminopeptidase (rxn12641_c0_EXP_9), EC 3.4.13.18
   H2O + L-alanylglycine => Glycine + L-Alanine  (cytosol)
   Genes: G_SO_0876

907. aminopeptidase (rxn12642_c0_EXP_1), EC 3.4.13.18
   H2O + Ala-His => L-Alanine + L-Histidine  (cytosol)
   Genes: G_SO_1627

908. aminopeptidase (rxn12642_c0_EXP_2), EC 3.4.13.18
   H2O + Ala-His => L-Alanine + L-Histidine  (cytosol)
   Genes: G_SO_1368

909. aminopeptidase (rxn12642_c0_EXP_3), EC 3.4.13.18
   H2O + Ala-His => L-Alanine + L-Histidine  (cytosol)
   Genes: G_SO_0959

910. aminopeptidase (rxn12642_c0_EXP_4), EC 3.4.13.18
   H2O + Ala-His => L-Alanine + L-Histidine  (cytosol)
   Genes: G_SO_1117

911. aminopeptidase (rxn12642_c0_EXP_5), EC 3.4.13.18
   H2O + Ala-His => L-Alanine + L-Histidine  (cytosol)
   Genes: G_SO_2600

912. aminopeptidase (rxn12642_c0_EXP_6), EC 3.4.13.18
   H2O + Ala-His => L-Alanine + L-Histidine  (cytosol)
   Genes: G_SO_1059

913. aminopeptidase (rxn12642_c0_EXP_7), EC 3.4.13.18
   H2O + Ala-His => L-Alanine + L-Histidine  (cytosol)
   Genes: G_SO_1115

914. aminopeptidase (rxn12642_c0_EXP_8), EC 3.4.13.18
   H2O + Ala-His => L-Alanine + L-Histidine  (cytosol)
   Genes: G_SO_2115

915. aminopeptidase (rxn12642_c0_EXP_9), EC 3.4.13.18
   H2O + Ala-His => L-Alanine + L-Histidine  (cytosol)
   Genes: G_SO_0876

916. aminopeptidase (rxn12643_c0_EXP_1), EC 3.4.13.18
   H2O + Ala-Leu => L-Alanine + L-Leucine  (cytosol)
   Genes: G_SO_1627

917. aminopeptidase (rxn12643_c0_EXP_10), EC 3.4.13.18
   H2O + Ala-Leu => L-Alanine + L-Leucine  (cytosol)
   Genes: G_SO_2115

918. aminopeptidase (rxn12643_c0_EXP_2), EC 3.4.13.18
   H2O + Ala-Leu => L-Alanine + L-Leucine  (cytosol)
   Genes: G_SO_0959

919. aminopeptidase (rxn12643_c0_EXP_3), EC 3.4.13.18
   H2O + Ala-Leu => L-Alanine + L-Leucine  (cytosol)
   Genes: G_SO_1117

920. aminopeptidase (rxn12643_c0_EXP_4), EC 3.4.13.18
   H2O + Ala-Leu => L-Alanine + L-Leucine  (cytosol)
   Genes: G_SO_1368

921. aminopeptidase (rxn12643_c0_EXP_5), EC 3.4.13.18
   H2O + Ala-Leu => L-Alanine + L-Leucine  (cytosol)
   Genes: G_SO_1059

922. aminopeptidase (rxn12643_c0_EXP_6), EC 3.4.13.18
   H2O + Ala-Leu => L-Alanine + L-Leucine  (cytosol)
   Genes: G_SO_2600

923. aminopeptidase (rxn12643_c0_EXP_7), EC 3.4.13.18
   H2O + Ala-Leu => L-Alanine + L-Leucine  (cytosol)
   Genes: G_SO_1115

924. aminopeptidase (rxn12643_c0_EXP_8), EC 3.4.13.18
   H2O + Ala-Leu => L-Alanine + L-Leucine  (cytosol)
   Genes: G_SO_2115

925. aminopeptidase (rxn12643_c0_EXP_9), EC 3.4.13.18
   H2O + Ala-Leu => L-Alanine + L-Leucine  (cytosol)
   Genes: G_SO_0876

926. methionyl aminopeptidase (rxn12644_c0_EXP_1)
   H2O + ala-L-Thr-L => L-Alanine + L-Threonine  (cytosol)
   Genes: G_SO_1627

927. methionyl aminopeptidase (rxn12644_c0_EXP_10)
   H2O + ala-L-Thr-L => L-Alanine + L-Threonine  (cytosol)
   Genes: G_SO_2115

928. methionyl aminopeptidase (rxn12644_c0_EXP_2)
   H2O + ala-L-Thr-L => L-Alanine + L-Threonine  (cytosol)
   Genes: G_SO_1117

929. methionyl aminopeptidase (rxn12644_c0_EXP_3)
   H2O + ala-L-Thr-L => L-Alanine + L-Threonine  (cytosol)
   Genes: G_SO_0959

930. methionyl aminopeptidase (rxn12644_c0_EXP_4)
   H2O + ala-L-Thr-L => L-Alanine + L-Threonine  (cytosol)
   Genes: G_SO_1368

931. methionyl aminopeptidase (rxn12644_c0_EXP_5)
   H2O + ala-L-Thr-L => L-Alanine + L-Threonine  (cytosol)
   Genes: G_SO_1059

932. methionyl aminopeptidase (rxn12644_c0_EXP_6)
   H2O + ala-L-Thr-L => L-Alanine + L-Threonine  (cytosol)
   Genes: G_SO_2600

933. methionyl aminopeptidase (rxn12644_c0_EXP_7)
   H2O + ala-L-Thr-L => L-Alanine + L-Threonine  (cytosol)
   Genes: G_SO_1115

934. methionyl aminopeptidase (rxn12644_c0_EXP_8)
   H2O + ala-L-Thr-L => L-Alanine + L-Threonine  (cytosol)
   Genes: G_SO_2115

935. methionyl aminopeptidase (rxn12644_c0_EXP_9)
   H2O + ala-L-Thr-L => L-Alanine + L-Threonine  (cytosol)
   Genes: G_SO_0876

936. methionyl aminopeptidase (rxn12645_c0_EXP_1)
   H2O + gly-asn-L => Glycine + L-Asparagine  (cytosol)
   Genes: G_SO_1627

937. methionyl aminopeptidase (rxn12645_c0_EXP_10)
   H2O + gly-asn-L => Glycine + L-Asparagine  (cytosol)
   Genes: G_SO_2115

938. methionyl aminopeptidase (rxn12645_c0_EXP_2)
   H2O + gly-asn-L => Glycine + L-Asparagine  (cytosol)
   Genes: G_SO_1368

939. methionyl aminopeptidase (rxn12645_c0_EXP_3)
   H2O + gly-asn-L => Glycine + L-Asparagine  (cytosol)
   Genes: G_SO_1117

940. methionyl aminopeptidase (rxn12645_c0_EXP_4)
   H2O + gly-asn-L => Glycine + L-Asparagine  (cytosol)
   Genes: G_SO_0959

941. methionyl aminopeptidase (rxn12645_c0_EXP_5)
   H2O + gly-asn-L => Glycine + L-Asparagine  (cytosol)
   Genes: G_SO_2600

942. methionyl aminopeptidase (rxn12645_c0_EXP_6)
   H2O + gly-asn-L => Glycine + L-Asparagine  (cytosol)
   Genes: G_SO_1059

943. methionyl aminopeptidase (rxn12645_c0_EXP_7)
   H2O + gly-asn-L => Glycine + L-Asparagine  (cytosol)
   Genes: G_SO_1115

944. methionyl aminopeptidase (rxn12645_c0_EXP_8)
   H2O + gly-asn-L => Glycine + L-Asparagine  (cytosol)
   Genes: G_SO_2115

945. methionyl aminopeptidase (rxn12645_c0_EXP_9)
   H2O + gly-asn-L => Glycine + L-Asparagine  (cytosol)
   Genes: G_SO_0876

946. aminopeptidase (rxn12646_c0_EXP_1), EC 3.4.13.18
   H2O + Gly-Gln => Glycine + L-Glutamine  (cytosol)
   Genes: G_SO_1627

947. aminopeptidase (rxn12646_c0_EXP_10), EC 3.4.13.18
   H2O + Gly-Gln => Glycine + L-Glutamine  (cytosol)
   Genes: G_SO_2115

948. aminopeptidase (rxn12646_c0_EXP_2), EC 3.4.13.18
   H2O + Gly-Gln => Glycine + L-Glutamine  (cytosol)
   Genes: G_SO_1368

949. aminopeptidase (rxn12646_c0_EXP_3), EC 3.4.13.18
   H2O + Gly-Gln => Glycine + L-Glutamine  (cytosol)
   Genes: G_SO_0959

950. aminopeptidase (rxn12646_c0_EXP_4), EC 3.4.13.18
   H2O + Gly-Gln => Glycine + L-Glutamine  (cytosol)
   Genes: G_SO_1117

951. aminopeptidase (rxn12646_c0_EXP_5), EC 3.4.13.18
   H2O + Gly-Gln => Glycine + L-Glutamine  (cytosol)
   Genes: G_SO_2600

952. aminopeptidase (rxn12646_c0_EXP_6), EC 3.4.13.18
   H2O + Gly-Gln => Glycine + L-Glutamine  (cytosol)
   Genes: G_SO_1059

953. aminopeptidase (rxn12646_c0_EXP_7), EC 3.4.13.18
   H2O + Gly-Gln => Glycine + L-Glutamine  (cytosol)
   Genes: G_SO_1115

954. aminopeptidase (rxn12646_c0_EXP_8), EC 3.4.13.18
   H2O + Gly-Gln => Glycine + L-Glutamine  (cytosol)
   Genes: G_SO_2115

955. aminopeptidase (rxn12646_c0_EXP_9), EC 3.4.13.18
   H2O + Gly-Gln => Glycine + L-Glutamine  (cytosol)
   Genes: G_SO_0876

956. Gly-Cys aminopeptidase (rxn12844_c0_EXP_1), EC 3.4.11.2
   H2O + Gly-Cys => Glycine + L-Cysteine  (cytosol)
   Genes: G_SO_1627

957. Gly-Cys aminopeptidase (rxn12844_c0_EXP_10), EC 3.4.11.2
   H2O + Gly-Cys => Glycine + L-Cysteine  (cytosol)
   Genes: G_SO_2115

958. Gly-Cys aminopeptidase (rxn12844_c0_EXP_2), EC 3.4.11.2
   H2O + Gly-Cys => Glycine + L-Cysteine  (cytosol)
   Genes: G_SO_1117

959. Gly-Cys aminopeptidase (rxn12844_c0_EXP_3), EC 3.4.11.2
   H2O + Gly-Cys => Glycine + L-Cysteine  (cytosol)
   Genes: G_SO_0959

960. Gly-Cys aminopeptidase (rxn12844_c0_EXP_4), EC 3.4.11.2
   H2O + Gly-Cys => Glycine + L-Cysteine  (cytosol)
   Genes: G_SO_1368

961. Gly-Cys aminopeptidase (rxn12844_c0_EXP_5), EC 3.4.11.2
   H2O + Gly-Cys => Glycine + L-Cysteine  (cytosol)
   Genes: G_SO_2600

962. Gly-Cys aminopeptidase (rxn12844_c0_EXP_6), EC 3.4.11.2
   H2O + Gly-Cys => Glycine + L-Cysteine  (cytosol)
   Genes: G_SO_1059

963. Gly-Cys aminopeptidase (rxn12844_c0_EXP_7), EC 3.4.11.2
   H2O + Gly-Cys => Glycine + L-Cysteine  (cytosol)
   Genes: G_SO_1115

964. Gly-Cys aminopeptidase (rxn12844_c0_EXP_8), EC 3.4.11.2
   H2O + Gly-Cys => Glycine + L-Cysteine  (cytosol)
   Genes: G_SO_2115

965. Gly-Cys aminopeptidase (rxn12844_c0_EXP_9), EC 3.4.11.2
   H2O + Gly-Cys => Glycine + L-Cysteine  (cytosol)
   Genes: G_SO_0876

966. Gly-Leu aminopeptidase (rxn12845_c0_EXP_1), EC 3.4.11.2
   H2O + Gly-Leu => Glycine + L-Leucine  (cytosol)
   Genes: G_SO_1627

967. Gly-Leu aminopeptidase (rxn12845_c0_EXP_10), EC 3.4.11.2
   H2O + Gly-Leu => Glycine + L-Leucine  (cytosol)
   Genes: G_SO_2115

968. Gly-Leu aminopeptidase (rxn12845_c0_EXP_2), EC 3.4.11.2
   H2O + Gly-Leu => Glycine + L-Leucine  (cytosol)
   Genes: G_SO_1368

969. Gly-Leu aminopeptidase (rxn12845_c0_EXP_3), EC 3.4.11.2
   H2O + Gly-Leu => Glycine + L-Leucine  (cytosol)
   Genes: G_SO_0959

970. Gly-Leu aminopeptidase (rxn12845_c0_EXP_4), EC 3.4.11.2
   H2O + Gly-Leu => Glycine + L-Leucine  (cytosol)
   Genes: G_SO_1117

971. Gly-Leu aminopeptidase (rxn12845_c0_EXP_5), EC 3.4.11.2
   H2O + Gly-Leu => Glycine + L-Leucine  (cytosol)
   Genes: G_SO_2600

972. Gly-Leu aminopeptidase (rxn12845_c0_EXP_6), EC 3.4.11.2
   H2O + Gly-Leu => Glycine + L-Leucine  (cytosol)
   Genes: G_SO_1059

973. Gly-Leu aminopeptidase (rxn12845_c0_EXP_7), EC 3.4.11.2
   H2O + Gly-Leu => Glycine + L-Leucine  (cytosol)
   Genes: G_SO_1115

974. Gly-Leu aminopeptidase (rxn12845_c0_EXP_8), EC 3.4.11.2
   H2O + Gly-Leu => Glycine + L-Leucine  (cytosol)
   Genes: G_SO_2115

975. Gly-Leu aminopeptidase (rxn12845_c0_EXP_9), EC 3.4.11.2
   H2O + Gly-Leu => Glycine + L-Leucine  (cytosol)
   Genes: G_SO_0876

976. Gly-Phe aminopeptidase (rxn12846_c0_EXP_1), EC 3.4.11.2
   H2O + Gly-Phe => Glycine + L-Phenylalanine  (cytosol)
   Genes: G_SO_1627

977. L phenylalanine tetrahydrobiopterin oxygen oxidoreductase4 hydroxylating (rxn04989_c0), EC 1.14.16.1
   O2 + L-Phenylalanine + Tetrahydrobiopterin => L-Tyrosine + 4a-Hydroxytetrahydrobiopterin  (cytosol)
   Genes: G_SO_1666

978. 4a-hydroxytetrahydrobiopterin hydro-lyase (rxn03236_c0), EC 4.2.1.96
   4a-Hydroxytetrahydrobiopterin => H2O + Dihydrobiopterin  (cytosol)
   Genes: G_SO_1667

979. 4a_hydroxytetrahydrobiopterin_hydro_lyase_c0 (reversible) (rxn03236_c0_REV), EC 4.2.1.96
   H2O + Dihydrobiopterin => 4a-Hydroxytetrahydrobiopterin  (cytosol)
   Genes: G_SO_1667

980. Gly-Phe aminopeptidase (rxn12846_c0_EXP_10), EC 3.4.11.2
   H2O + Gly-Phe => Glycine + L-Phenylalanine  (cytosol)
   Genes: G_SO_2115

981. Gly-Phe aminopeptidase (rxn12846_c0_EXP_2), EC 3.4.11.2
   H2O + Gly-Phe => Glycine + L-Phenylalanine  (cytosol)
   Genes: G_SO_1368

982. Gly-Phe aminopeptidase (rxn12846_c0_EXP_3), EC 3.4.11.2
   H2O + Gly-Phe => Glycine + L-Phenylalanine  (cytosol)
   Genes: G_SO_0959

983. Gly-Phe aminopeptidase (rxn12846_c0_EXP_4), EC 3.4.11.2
   H2O + Gly-Phe => Glycine + L-Phenylalanine  (cytosol)
   Genes: G_SO_1117

984. Gly-Phe aminopeptidase (rxn12846_c0_EXP_5), EC 3.4.11.2
   H2O + Gly-Phe => Glycine + L-Phenylalanine  (cytosol)
   Genes: G_SO_2600

985. Gly-Phe aminopeptidase (rxn12846_c0_EXP_6), EC 3.4.11.2
   H2O + Gly-Phe => Glycine + L-Phenylalanine  (cytosol)
   Genes: G_SO_1059

986. Gly-Phe aminopeptidase (rxn12846_c0_EXP_7), EC 3.4.11.2
   H2O + Gly-Phe => Glycine + L-Phenylalanine  (cytosol)
   Genes: G_SO_1115

987. Gly-Phe aminopeptidase (rxn12846_c0_EXP_8), EC 3.4.11.2
   H2O + Gly-Phe => Glycine + L-Phenylalanine  (cytosol)
   Genes: G_SO_2115

988. Gly-Phe aminopeptidase (rxn12846_c0_EXP_9), EC 3.4.11.2
   H2O + Gly-Phe => Glycine + L-Phenylalanine  (cytosol)
   Genes: G_SO_0876

989. Gly-Try aminopeptidase (rxn12847_c0_EXP_1), EC 3.4.11.2
   H2O + Gly-Tyr => Glycine + L-Tyrosine  (cytosol)
   Genes: G_SO_1627

990. Gly-Try aminopeptidase (rxn12847_c0_EXP_10), EC 3.4.11.2
   H2O + Gly-Tyr => Glycine + L-Tyrosine  (cytosol)
   Genes: G_SO_2115

991. Gly-Try aminopeptidase (rxn12847_c0_EXP_2), EC 3.4.11.2
   H2O + Gly-Tyr => Glycine + L-Tyrosine  (cytosol)
   Genes: G_SO_1368

992. Gly-Try aminopeptidase (rxn12847_c0_EXP_3), EC 3.4.11.2
   H2O + Gly-Tyr => Glycine + L-Tyrosine  (cytosol)
   Genes: G_SO_1117

993. Gly-Try aminopeptidase (rxn12847_c0_EXP_4), EC 3.4.11.2
   H2O + Gly-Tyr => Glycine + L-Tyrosine  (cytosol)
   Genes: G_SO_0959

994. Gly-Try aminopeptidase (rxn12847_c0_EXP_5), EC 3.4.11.2
   H2O + Gly-Tyr => Glycine + L-Tyrosine  (cytosol)
   Genes: G_SO_1059

995. Gly-Try aminopeptidase (rxn12847_c0_EXP_6), EC 3.4.11.2
   H2O + Gly-Tyr => Glycine + L-Tyrosine  (cytosol)
   Genes: G_SO_2600

996. Gly-Try aminopeptidase (rxn12847_c0_EXP_7), EC 3.4.11.2
   H2O + Gly-Tyr => Glycine + L-Tyrosine  (cytosol)
   Genes: G_SO_1115

997. Gly-Try aminopeptidase (rxn12847_c0_EXP_8), EC 3.4.11.2
   H2O + Gly-Tyr => Glycine + L-Tyrosine  (cytosol)
   Genes: G_SO_2115

998. Gly-Try aminopeptidase (rxn12847_c0_EXP_9), EC 3.4.11.2
   H2O + Gly-Tyr => Glycine + L-Tyrosine  (cytosol)
   Genes: G_SO_0876

999. DNA replication, Shewanella Oneidensis (rxn13694_c0_EXP_1)
   100 H2O + 100 ATP + 27 dATP + 23 dGTP + 23 dCTP + 27 TTP => 100 ADP + 100 Phosphate + 100 PPi + 200 H+ + DNA, Shewanella oneidensis MR-1  (cytosol)
   Genes: G_SO_1172 and G_SO_0011 and G_SO_2245

1000. DNA replication, Shewanella Oneidensis (rxn13694_c0_EXP_2)
   100 H2O + 100 ATP + 27 dATP + 23 dGTP + 23 dCTP + 27 TTP => 100 ADP + 100 Phosphate + 100 PPi + 200 H+ + DNA, Shewanella oneidensis MR-1  (cytosol)
   Genes: G_SO_1644 and G_SO_4028 and G_SO_2612 and G_SO_2705 and G_SO_0009 and G_SO_3014 and G_SO_3015 and G_SO_2013 and G_SO_2411 and G_SO_2877

1001. DNA replication, Shewanella Oneidensis (rxn13694_c0_EXP_3)
   100 H2O + 100 ATP + 27 dATP + 23 dGTP + 23 dCTP + 27 TTP => 100 ADP + 100 Phosphate + 100 PPi + 200 H+ + DNA, Shewanella oneidensis MR-1  (cytosol)
   Genes: G_SO_0008 and G_SO_3897 and G_SO_3899 and G_SO_2898 and G_SO_1286 and G_SO_2896 and G_SO_0467 and G_SO_4122 and G_SO_3082

1002. Phospholipase PG (S. oneidensis) (rxn13739_c0_EXP_1)
   100 H2O + 100 Phosphatidylglycerol => 6.5 Palmitate + ocdca + 6 fa1 + 6.5 fa11 + 16.5 fa3 + 7.5 fa6 + 19 hexadecenoate + 12.5 octadecenoate + 100 acyl-glycerophosphoglycerol + 3.5 Iso-C13:0 + 1.5 heptadecanoate (n-C17:0) + 12.5 heptadecenoate (n-C17:1) + 6 pentadecenoate (n-C15:1) + pentadecanoate (n-C15:0)  (cytosol)
   Genes: G_SO_4525

1003. Phospholipase PG (S. oneidensis) (rxn13739_c0_EXP_2)
   100 H2O + 100 Phosphatidylglycerol => 6.5 Palmitate + ocdca + 6 fa1 + 6.5 fa11 + 16.5 fa3 + 7.5 fa6 + 19 hexadecenoate + 12.5 octadecenoate + 100 acyl-glycerophosphoglycerol + 3.5 Iso-C13:0 + 1.5 heptadecanoate (n-C17:0) + 12.5 heptadecenoate (n-C17:1) + 6 pentadecenoate (n-C15:1) + pentadecanoate (n-C15:0)  (cytosol)
   Genes: G_SO_2836

1004. Phospholipase PG (S. oneidensis) (rxn13739_c0_EXP_3)
   100 H2O + 100 Phosphatidylglycerol => 6.5 Palmitate + ocdca + 6 fa1 + 6.5 fa11 + 16.5 fa3 + 7.5 fa6 + 19 hexadecenoate + 12.5 octadecenoate + 100 acyl-glycerophosphoglycerol + 3.5 Iso-C13:0 + 1.5 heptadecanoate (n-C17:0) + 12.5 heptadecenoate (n-C17:1) + 6 pentadecenoate (n-C15:1) + pentadecanoate (n-C15:0)  (cytosol)
   Genes: G_SO_0355

1005. Phospholipase PG (S. oneidensis) (rxn13739_c0_EXP_4)
   100 H2O + 100 Phosphatidylglycerol => 6.5 Palmitate + ocdca + 6 fa1 + 6.5 fa11 + 16.5 fa3 + 7.5 fa6 + 19 hexadecenoate + 12.5 octadecenoate + 100 acyl-glycerophosphoglycerol + 3.5 Iso-C13:0 + 1.5 heptadecanoate (n-C17:0) + 12.5 heptadecenoate (n-C17:1) + 6 pentadecenoate (n-C15:1) + pentadecanoate (n-C15:0)  (cytosol)
   Genes: G_SO_1971

1006. Phospholipase PG (S. oneidensis) (rxn13739_c0_EXP_5)
   100 H2O + 100 Phosphatidylglycerol => 6.5 Palmitate + ocdca + 6 fa1 + 6.5 fa11 + 16.5 fa3 + 7.5 fa6 + 19 hexadecenoate + 12.5 octadecenoate + 100 acyl-glycerophosphoglycerol + 3.5 Iso-C13:0 + 1.5 heptadecanoate (n-C17:0) + 12.5 heptadecenoate (n-C17:1) + 6 pentadecenoate (n-C15:1) + pentadecanoate (n-C15:0)  (cytosol)
   Genes: G_SO_2581

1007. Phospholipase PG (S. oneidensis) (rxn13739_c0_EXP_6)
   100 H2O + 100 Phosphatidylglycerol => 6.5 Palmitate + ocdca + 6 fa1 + 6.5 fa11 + 16.5 fa3 + 7.5 fa6 + 19 hexadecenoate + 12.5 octadecenoate + 100 acyl-glycerophosphoglycerol + 3.5 Iso-C13:0 + 1.5 heptadecanoate (n-C17:0) + 12.5 heptadecenoate (n-C17:1) + 6 pentadecenoate (n-C15:1) + pentadecanoate (n-C15:0)  (cytosol)
   Genes: G_SO_3664

1008. Phospholipase PG (S. oneidensis) (rxn13739_c0_EXP_7)
   100 H2O + 100 Phosphatidylglycerol => 6.5 Palmitate + ocdca + 6 fa1 + 6.5 fa11 + 16.5 fa3 + 7.5 fa6 + 19 hexadecenoate + 12.5 octadecenoate + 100 acyl-glycerophosphoglycerol + 3.5 Iso-C13:0 + 1.5 heptadecanoate (n-C17:0) + 12.5 heptadecenoate (n-C17:1) + 6 pentadecenoate (n-C15:1) + pentadecanoate (n-C15:0)  (cytosol)
   Genes: 211586.77.peg.4609

1009. Phospholipase PG (S. oneidensis) (rxn13739_c0_EXP_8)
   100 H2O + 100 Phosphatidylglycerol => 6.5 Palmitate + ocdca + 6 fa1 + 6.5 fa11 + 16.5 fa3 + 7.5 fa6 + 19 hexadecenoate + 12.5 octadecenoate + 100 acyl-glycerophosphoglycerol + 3.5 Iso-C13:0 + 1.5 heptadecanoate (n-C17:0) + 12.5 heptadecenoate (n-C17:1) + 6 pentadecenoate (n-C15:1) + pentadecanoate (n-C15:0)  (cytosol)
   Genes: G_SO_0075

1010. RNA replication, Shewanella oneidensis (rxn13743_c0)
   100 H2O + 127 ATP + 23 GTP + 23 CTP + 27 UTP => 100 ADP + 100 Phosphate + 100 PPi + 200 H+ + RNA, Shewanella oneidensis MR-1  (cytosol)
   Genes: G_SO_1359 and G_SO_1348 and G_SO_1284 and G_SO_1296 and G_SO_0225 and G_SO_0006 and G_SO_1203 and G_SO_3073 and G_SO_0224 and G_SO_0256

1011. Protein biosynthesis (rxn13782_c0)
   => Protein biosynthesis  (cytosol)
   Genes: G_SO_3311 and G_SO_0235 and G_SO_2780 and G_SO_1288 and G_SO_1645 and G_SO_2301 and G_SO_0242 and G_SO_0254 and unknown gene and G_SO_1791 and G_SO_0239 and G_SO_1357 and G_SO_4246 and G_SO_1360 and G_SO_0221 and G_SO_3939 and G_SO_0007 and G_SO_2085 and G_SO_0234 and G_SO_3927 and G_SO_2433 and G_SO_0222 and G_SO_0240 and unknown gene and G_SO_0231 and G_SO_0252 and G_SO_2619 and G_SO_0223 and G_SO_1629 and unknown gene and G_SO_0250 and G_SO_4123 and G_SO_0257 and G_SO_3930 and G_SO_3928 and G_SO_4247 and unknown gene and G_SO_0294 and G_SO_3424 and G_SO_0232 and unknown gene and G_SO_0253 and G_SO_0227 and G_SO_0233 and G_SO_3532 and G_SO_4120 and G_SO_2310 and G_SO_2086 and G_SO_2218 and G_SO_0255 and G_SO_0236 and G_SO_0247 and G_SO_0246 and G_SO_1174 and G_SO_3652 and G_SO_0245 and G_SO_0238 and G_SO_2299 and G_SO_0992 and G_SO_0015 and G_SO_0237 and G_SO_0014 and G_SO_3651 and G_SO_3537 and G_SO_0031 and G_SO_3940 and G_SO_2302 and G_SO_3130 and G_SO_1315 and G_SO_3428 and G_SO_0244 and G_SO_0249 and G_SO_0248 and G_SO_0243 and G_SO_0226 and G_SO_1207 and G_SO_0241

1012. ATP:N-acetyl-D-glucosamine 1-phosphotransferase (rxn13990_c0), EC 2.7.1.162
   ATP + N-Acetyl-D-glucosamine => ADP + H+ + N-Acetyl-D-glucosamine1-phosphate  (cytosol)
   Genes: G_SO_4677

1013. RXN0-6985 (rxn18039_c0), EC 3.4.13.18
   H2O + (2S)-2-{[(2S)-2-azaniumyl-4-(methylsulfanyl)butanoyl]amino}propanoate => L-Alanine + L-Methionine  (cytosol)

1014. RXN0-6982 (rxn18041_c0), EC 3.4.13.18
   H2O + (2S)-4-amino-2-[(azaniumylacetyl)amino]-4-oxobutanoate => Glycine + L-Asparagine  (cytosol)

1015. RXN0-6988 (rxn18042_c0), EC 3.4.13.18
   H2O + (2S)-1-(ammonioacetyl)pyrrolidine-2-carboxylate => Glycine + L-Proline  (cytosol)

1016. RXN0-6980 (rxn18044_c0), EC 3.4.13.18
   H2O + (2S,3S)-2-{[(2S)-2-azaniumylpropanoyl]amino}-3-hydroxybutanoate => L-Alanine + L-Threonine  (cytosol)

1017. RXN0-6984 (rxn18045_c0), EC 3.4.13.18
   H2O + (2S)-2-[(ammonioacetyl)amino]pentanedioate => L-Glutamate + Glycine  (cytosol)

1018. rxn46602_c0
   H2O + AMP 2'-phosphate => Phosphate + Adenosine  (cytosol)

1019. usage_prot_K4PSE0
   prot_pool => prot_K4PSE0  (cytosol)
   Genes: G_SO_1206

1020. usage_prot_K4PSF7
   prot_pool => prot_K4PSF7  (cytosol)
   Genes: G_SO_4778

1021. usage_prot_K4PSH1
   prot_pool => prot_K4PSH1  (cytosol)
   Genes: G_SO_2630

1022. usage_prot_K4PSJ0
   prot_pool => prot_K4PSJ0  (cytosol)
   Genes: G_SO_3130

1023. usage_prot_K4PSJ9
   prot_pool => prot_K4PSJ9  (cytosol)
   Genes: G_SO_3583

1024. usage_prot_K4PSN6
   prot_pool => prot_K4PSN6  (cytosol)
   Genes: G_SO_0419

1025. usage_prot_K4PST1
   prot_pool => prot_K4PST1  (cytosol)
   Genes: G_SO_2937

1026. usage_prot_K4PSU2
   prot_pool => prot_K4PSU2  (cytosol)
   Genes: G_SO_3068

1027. usage_prot_K4PSW3
   prot_pool => prot_K4PSW3  (cytosol)
   Genes: G_SO_3798

1028. usage_prot_K4PTY7
   prot_pool => prot_K4PTY7  (cytosol)
   Genes: G_SO_1900

1029. usage_prot_K4PU16
   prot_pool => prot_K4PU16  (cytosol)
   Genes: G_SO_2304

1030. usage_prot_K4PU17
   prot_pool => prot_K4PU17  (cytosol)
   Genes: G_SO_3579

1031. usage_prot_K4PU25
   prot_pool => prot_K4PU25  (cytosol)
   Genes: G_SO_2784

1032. usage_prot_K4PU30
   prot_pool => prot_K4PU30  (cytosol)
   Genes: G_SO_4426

1033. usage_prot_K4PW03
   prot_pool => prot_K4PW03  (cytosol)
   Genes: G_SO_0590

1034. usage_prot_K4PW05
   prot_pool => prot_K4PW05  (cytosol)
   Genes: G_SO_1296

1035. usage_prot_K4PW14
   prot_pool => prot_K4PW14  (cytosol)
   Genes: G_SO_3079

1036. usage_prot_K4PW15
   prot_pool => prot_K4PW15  (cytosol)
   Genes: G_SO_4799

1037. usage_prot_K4PW18
   prot_pool => prot_K4PW18  (cytosol)
   Genes: G_SO_3843

1038. usage_prot_P59124
   prot_pool => prot_P59124  (cytosol)
   Genes: G_SO_0248

1039. usage_prot_P59131
   prot_pool => prot_P59131  (cytosol)
   Genes: G_SO_0255

1040. usage_prot_P59166
   prot_pool => prot_P59166  (cytosol)
   Genes: G_SO_0226

1041. usage_prot_P59175
   prot_pool => prot_P59175  (cytosol)
   Genes: G_SO_0049

1042. usage_prot_P59183
   prot_pool => prot_P59183  (cytosol)
   Genes: G_SO_0237

1043. usage_prot_P59188
   prot_pool => prot_P59188  (cytosol)
   Genes: G_SO_0104

1044. usage_prot_P59251
   prot_pool => prot_P59251  (cytosol)
   Genes: G_SO_1290

1045. usage_prot_P59292
   prot_pool => prot_P59292  (cytosol)
   Genes: G_SO_4245

1046. usage_prot_P59301
   prot_pool => prot_P59301  (cytosol)
   Genes: G_SO_0276

1047. usage_prot_P59309
   prot_pool => prot_P59309  (cytosol)
   Genes: G_SO_0275

1048. usage_prot_P59320
   prot_pool => prot_P59320  (cytosol)
   Genes: G_SO_0617

1049. usage_prot_P59375
   prot_pool => prot_P59375  (cytosol)
   Genes: G_SO_0254

1050. usage_prot_P82177
   prot_pool => prot_P82177  (cytosol)
   Genes: G_SO_0770

1051. usage_prot_P83223
   prot_pool => prot_P83223  (cytosol)
   Genes: G_SO_0970

1052. usage_prot_Q7ZAJ6
   prot_pool => prot_Q7ZAJ6  (cytosol)
   Genes: G_SO_3014

1053. usage_prot_Q7ZAJ7
   prot_pool => prot_Q7ZAJ7  (cytosol)
   Genes: G_SO_2898

1054. usage_prot_Q8CVD0
   prot_pool => prot_Q8CVD0  (cytosol)
   Genes: G_SO_4620

1055. usage_prot_Q8CVD2
   prot_pool => prot_Q8CVD2  (cytosol)
   Genes: G_SO_3509

1056. usage_prot_Q8CVD3
   prot_pool => prot_Q8CVD3  (cytosol)
   Genes: G_SO_2099

1057. usage_prot_Q8CVD6
   prot_pool => prot_Q8CVD6  (cytosol)
   Genes: G_SO_0477

1058. usage_prot_Q8CX33
   prot_pool => prot_Q8CX33  (cytosol)
   Genes: G_SO_4741

1059. usage_prot_Q8CX35
   prot_pool => prot_Q8CX35  (cytosol)
   Genes: G_SO_4219

1060. usage_prot_Q8CX42
   prot_pool => prot_Q8CX42  (cytosol)
   Genes: G_SO_2068

1061. usage_prot_Q8CX44
   prot_pool => prot_Q8CX44  (cytosol)
   Genes: G_SO_1359

1062. usage_prot_Q8CX46
   prot_pool => prot_Q8CX46  (cytosol)
   Genes: G_SO_1171

1063. usage_prot_Q8CX47
   prot_pool => prot_Q8CX47  (cytosol)
   Genes: G_SO_1095

1064. usage_prot_Q8CX50
   prot_pool => prot_Q8CX50  (cytosol)
   Genes: G_SO_0602

1065. usage_prot_Q8E7Z9
   prot_pool => prot_Q8E7Z9  (cytosol)
   Genes: G_SO_A0164

1066. usage_prot_Q8E800
   prot_pool => prot_Q8E800  (cytosol)
   Genes: G_SO_A0161

1067. usage_prot_Q8E801
   prot_pool => prot_Q8E801  (cytosol)
   Genes: G_SO_A0160

1068. usage_prot_Q8E803
   prot_pool => prot_Q8E803  (cytosol)
   Genes: G_SO_A0158

1069. usage_prot_Q8E833
   prot_pool => prot_Q8E833  (cytosol)
   Genes: G_SO_A0110

1070. usage_prot_Q8E873
   prot_pool => prot_Q8E873  (cytosol)
   Genes: G_SO_A0050

1071. usage_prot_Q8E8B3
   prot_pool => prot_Q8E8B3  (cytosol)
   Genes: G_SO_4754

1072. usage_prot_Q8E8B4
   prot_pool => prot_Q8E8B4  (cytosol)
   Genes: G_SO_4753

1073. usage_prot_Q8E8B5
   prot_pool => prot_Q8E8B5  (cytosol)
   Genes: G_SO_4752

1074. usage_prot_Q8E8B6
   prot_pool => prot_Q8E8B6  (cytosol)
   Genes: G_SO_4751

1075. usage_prot_Q8E8B7
   prot_pool => prot_Q8E8B7  (cytosol)
   Genes: G_SO_4750

1076. usage_prot_Q8E8B8
   prot_pool => prot_Q8E8B8  (cytosol)
   Genes: G_SO_4749

1077. usage_prot_Q8E8B9
   prot_pool => prot_Q8E8B9  (cytosol)
   Genes: G_SO_4748

1078. usage_prot_Q8E8C0
   prot_pool => prot_Q8E8C0  (cytosol)
   Genes: G_SO_4747

1079. usage_prot_Q8E8C1
   prot_pool => prot_Q8E8C1  (cytosol)
   Genes: G_SO_4746

1080. usage_prot_Q8E8C2
   prot_pool => prot_Q8E8C2  (cytosol)
   Genes: G_SO_4745

1081. usage_prot_Q8E8C7
   prot_pool => prot_Q8E8C7  (cytosol)
   Genes: G_SO_4739

1082. usage_prot_Q8E8D2
   prot_pool => prot_Q8E8D2  (cytosol)
   Genes: G_SO_4733

1083. usage_prot_Q8E8D4
   prot_pool => prot_Q8E8D4  (cytosol)
   Genes: G_SO_4731

1084. usage_prot_Q8E8D5
   prot_pool => prot_Q8E8D5  (cytosol)
   Genes: G_SO_4730

1085. usage_prot_Q8E8E4
   prot_pool => prot_Q8E8E4  (cytosol)
   Genes: G_SO_4721

1086. usage_prot_Q8E8E5
   prot_pool => prot_Q8E8E5  (cytosol)
   Genes: G_SO_4720

1087. usage_prot_Q8E8E6
   prot_pool => prot_Q8E8E6  (cytosol)
   Genes: G_SO_4719

1088. usage_prot_Q8E8F2
   prot_pool => prot_Q8E8F2  (cytosol)
   Genes: G_SO_4713

1089. usage_prot_Q8E8F7
   prot_pool => prot_Q8E8F7  (cytosol)
   Genes: G_SO_4708

1090. usage_prot_Q8E8F8
   prot_pool => prot_Q8E8F8  (cytosol)
   Genes: G_SO_4706

1091. usage_prot_Q8E8G2
   prot_pool => prot_Q8E8G2  (cytosol)
   Genes: G_SO_4702

1092. usage_prot_Q8E8G7
   prot_pool => prot_Q8E8G7  (cytosol)
   Genes: G_SO_4697

1093. usage_prot_Q8E8H2
   prot_pool => prot_Q8E8H2  (cytosol)
   Genes: G_SO_4692

1094. usage_prot_Q8E8H7
   prot_pool => prot_Q8E8H7  (cytosol)
   Genes: G_SO_4687

1095. usage_prot_Q8E8H8
   prot_pool => prot_Q8E8H8  (cytosol)
   Genes: G_SO_4686

1096. usage_prot_Q8E8I0
   prot_pool => prot_Q8E8I0  (cytosol)
   Genes: G_SO_4684

1097. usage_prot_Q8E8I4
   prot_pool => prot_Q8E8I4  (cytosol)
   Genes: G_SO_4680

1098. usage_prot_Q8E8I6
   prot_pool => prot_Q8E8I6  (cytosol)
   Genes: G_SO_4678

1099. usage_prot_Q8E8I7
   prot_pool => prot_Q8E8I7  (cytosol)
   Genes: G_SO_4677

1100. usage_prot_Q8E8I8
   prot_pool => prot_Q8E8I8  (cytosol)
   Genes: G_SO_4676

1101. usage_prot_Q8E8J0
   prot_pool => prot_Q8E8J0  (cytosol)
   Genes: G_SO_4674

1102. usage_prot_Q8E8J1
   prot_pool => prot_Q8E8J1  (cytosol)
   Genes: G_SO_4673

1103. usage_prot_Q8E8J2
   prot_pool => prot_Q8E8J2  (cytosol)
   Genes: G_SO_4672

1104. usage_prot_Q8E8K8
   prot_pool => prot_Q8E8K8  (cytosol)
   Genes: G_SO_4655

1105. usage_prot_Q8E8K9
   prot_pool => prot_Q8E8K9  (cytosol)
   Genes: G_SO_4654

1106. usage_prot_Q8E8L0
   prot_pool => prot_Q8E8L0  (cytosol)
   Genes: G_SO_4653

1107. usage_prot_Q8E8L1
   prot_pool => prot_Q8E8L1  (cytosol)
   Genes: G_SO_4652

1108. usage_prot_Q8E8P5
   prot_pool => prot_Q8E8P5  (cytosol)
   Genes: G_SO_4616

1109. usage_prot_Q8E8P7
   prot_pool => prot_Q8E8P7  (cytosol)
   Genes: G_SO_4614

1110. usage_prot_Q8E8Q2
   prot_pool => prot_Q8E8Q2  (cytosol)
   Genes: G_SO_4609

1111. usage_prot_Q8E8Q4
   prot_pool => prot_Q8E8Q4  (cytosol)
   Genes: G_SO_4607

1112. usage_prot_Q8E8Q5
   prot_pool => prot_Q8E8Q5  (cytosol)
   Genes: G_SO_4606

1113. usage_prot_Q8E8Q9
   prot_pool => prot_Q8E8Q9  (cytosol)
   Genes: G_SO_4602

1114. usage_prot_Q8E8R0
   prot_pool => prot_Q8E8R0  (cytosol)
   Genes: G_SO_4601

1115. usage_prot_Q8E8R3
   prot_pool => prot_Q8E8R3  (cytosol)
   Genes: G_SO_4598

1116. usage_prot_Q8E8S0
   prot_pool => prot_Q8E8S0  (cytosol)
   Genes: G_SO_4591

1117. usage_prot_Q8E8S1
   prot_pool => prot_Q8E8S1  (cytosol)
   Genes: G_SO_4590

1118. usage_prot_Q8E8T1
   prot_pool => prot_Q8E8T1  (cytosol)
   Genes: G_SO_4576

1119. usage_prot_Q8E8T2
   prot_pool => prot_Q8E8T2  (cytosol)
   Genes: G_SO_4575

1120. usage_prot_Q8E8T3
   prot_pool => prot_Q8E8T3  (cytosol)
   Genes: G_SO_4574

1121. usage_prot_Q8E8T4
   prot_pool => prot_Q8E8T4  (cytosol)
   Genes: G_SO_4573

1122. usage_prot_Q8E8U1
   prot_pool => prot_Q8E8U1  (cytosol)
   Genes: G_SO_4565

1123. usage_prot_Q8E8U7
   prot_pool => prot_Q8E8U7  (cytosol)
   Genes: G_SO_4559

1124. usage_prot_Q8E8X5
   prot_pool => prot_Q8E8X5  (cytosol)
   Genes: G_SO_4525

1125. usage_prot_Q8E8Y5
   prot_pool => prot_Q8E8Y5  (cytosol)
   Genes: G_SO_4515

1126. usage_prot_Q8E8Y6
   prot_pool => prot_Q8E8Y6  (cytosol)
   Genes: G_SO_4514

1127. usage_prot_Q8E8Y7
   prot_pool => prot_Q8E8Y7  (cytosol)
   Genes: G_SO_4513

1128. usage_prot_Q8E8Y8
   prot_pool => prot_Q8E8Y8  (cytosol)
   Genes: G_SO_4512

1129. usage_prot_Q8E8Y9
   prot_pool => prot_Q8E8Y9  (cytosol)
   Genes: G_SO_4511

1130. usage_prot_Q8E8Z0
   prot_pool => prot_Q8E8Z0  (cytosol)
   Genes: G_SO_4510

1131. usage_prot_Q8E8Z1
   prot_pool => prot_Q8E8Z1  (cytosol)
   Genes: G_SO_4509

1132. usage_prot_Q8E8Z2
   prot_pool => prot_Q8E8Z2  (cytosol)
   Genes: G_SO_4508

1133. usage_prot_Q8E8Z3
   prot_pool => prot_Q8E8Z3  (cytosol)
   Genes: G_SO_4507

1134. usage_prot_Q8E8Z4
   prot_pool => prot_Q8E8Z4  (cytosol)
   Genes: G_SO_4506

1135. usage_prot_Q8E8Z5
   prot_pool => prot_Q8E8Z5  (cytosol)
   Genes: G_SO_4505

1136. usage_prot_Q8E8Z6
   prot_pool => prot_Q8E8Z6  (cytosol)
   Genes: G_SO_4504

1137. usage_prot_Q8E8Z7
   prot_pool => prot_Q8E8Z7  (cytosol)
   Genes: G_SO_4503

1138. usage_prot_Q8E911
   prot_pool => prot_Q8E911  (cytosol)
   Genes: G_SO_4484

1139. usage_prot_Q8E915
   prot_pool => prot_Q8E915  (cytosol)
   Genes: G_SO_4480

1140. usage_prot_Q8E919
   prot_pool => prot_Q8E919  (cytosol)
   Genes: G_SO_4475

1141. usage_prot_Q8E925
   prot_pool => prot_Q8E925  (cytosol)
   Genes: G_SO_4469

1142. usage_prot_Q8E927
   prot_pool => prot_Q8E927  (cytosol)
   Genes: G_SO_4467

1143. usage_prot_Q8E929
   prot_pool => prot_Q8E929  (cytosol)
   Genes: G_SO_4465

1144. usage_prot_Q8E931
   prot_pool => prot_Q8E931  (cytosol)
   Genes: G_SO_4463

1145. usage_prot_Q8E947
   prot_pool => prot_Q8E947  (cytosol)
   Genes: G_SO_4446

1146. usage_prot_Q8E969
   prot_pool => prot_Q8E969  (cytosol)
   Genes: G_SO_4417

1147. usage_prot_Q8E972
   prot_pool => prot_Q8E972  (cytosol)
   Genes: G_SO_4414

1148. usage_prot_Q8E973
   prot_pool => prot_Q8E973  (cytosol)
   Genes: G_SO_4413

1149. usage_prot_Q8E974
   prot_pool => prot_Q8E974  (cytosol)
   Genes: G_SO_4412

1150. usage_prot_Q8E976
   prot_pool => prot_Q8E976  (cytosol)
   Genes: G_SO_4410

1151. usage_prot_Q8E981
   prot_pool => prot_Q8E981  (cytosol)
   Genes: G_SO_4405

1152. usage_prot_Q8E9A2
   prot_pool => prot_Q8E9A2  (cytosol)
   Genes: G_SO_4382

1153. usage_prot_Q8E9B0
   prot_pool => prot_Q8E9B0  (cytosol)
   Genes: G_SO_4374

1154. usage_prot_Q8E9B3
   prot_pool => prot_Q8E9B3  (cytosol)
   Genes: G_SO_4371

1155. usage_prot_Q8E9C6
   prot_pool => prot_Q8E9C6  (cytosol)
   Genes: G_SO_4358

1156. usage_prot_Q8E9C7
   prot_pool => prot_Q8E9C7  (cytosol)
   Genes: G_SO_4357

1157. usage_prot_Q8E9D5
   prot_pool => prot_Q8E9D5  (cytosol)
   Genes: G_SO_4349

1158. usage_prot_Q8E9D7
   prot_pool => prot_Q8E9D7  (cytosol)
   Genes: G_SO_4347

1159. usage_prot_Q8E9D8
   prot_pool => prot_Q8E9D8  (cytosol)
   Genes: G_SO_4346

1160. usage_prot_Q8E9D9
   prot_pool => prot_Q8E9D9  (cytosol)
   Genes: G_SO_4345

1161. usage_prot_Q8E9E0
   prot_pool => prot_Q8E9E0  (cytosol)
   Genes: G_SO_4344

1162. usage_prot_Q8E9E1
   prot_pool => prot_Q8E9E1  (cytosol)
   Genes: G_SO_4343

1163. usage_prot_Q8E9E9
   prot_pool => prot_Q8E9E9  (cytosol)
   Genes: G_SO_4335